BiGGr 562_13753: genome-scale metabolic model of Escherichia coli (genome 562.13753)
A strain model in the BiGGr repository.

The model has 2732 reactions, 1936 metabolites and 1521 genes. Metabolites by compartment: cytosol 1127, periplasm 467, extracellular space 342.
The model file names no subsystems; reactions are grouped by the subsystem or pathway that their identifiers have in BiGG, VMH, KEGG or MetaCyc, so a group may be only a fragment of its pathway.

Subsystems (reactions, genes):
- Reactions with no subsystem: 579, 253
- Exchange and demand reactions: 337, 0
- Transport, Inner Membrane: 301, 277
- Transport, Outer Membrane Porin: 268, 9
- Alternate Carbon Metabolism: 208, 213
- Cofactor and Prosthetic Group Biosynthesis: 145, 132
- Transport: 132, 105
- Nucleotide Salvage Pathway: 128, 84
- Inorganic Ion Transport and Metabolism: 68, 69
- Cell Envelope Biosynthesis: 54, 37
- Oxidative Phosphorylation: 49, 94
- Glycerophospholipid metabolism: 39, 11
- Transport, Outer Membrane: 39, 21
- Arginine and proline metabolism: 38, 39
- Membrane Lipid Metabolism: 29, 10
- Purine and Pyrimidine Biosynthesis: 26, 21
- Tyrosine, Tryptophan, and Phenylalanine Metabolism: 24, 24
- Lipopolysaccharide Biosynthesis / Recycling: 22, 23
- Threonine and Lysine Metabolism: 19, 25
- Glycolysis / Gluconeogenesis: 18, 32
- Glycine and Serine Metabolism: 18, 20
- Valine, leucine, and isoleucine metabolism: 16, 16
- Nitrogen metabolism: 14, 12
- Methionine Metabolism: 14, 10
- Citric Acid Cycle: 12, 21
- Cysteine Metabolism: 12, 20
- Pentose phosphate pathway: 12, 14
- Nucleotide Metabolism: 9, 9
- Pyruvate metabolism: 9, 34
- Methylglyoxal Metabolism: 9, 10
- Alanine and Aspartate Metabolism: 8, 12
- Histidine metabolism: 8, 9
- Metabolite Repair: 8, 2
- Anaplerotic Reactions: 7, 10
- Folate Metabolism: 7, 8
- Cofactor and Prosthetic Group Metabolism: 5, 7
- Glyoxylate Metabolism: 5, 4
- Murein Recycling: 5, 5
- Glutamate metabolism: 4, 6
- Purine metabolism: 3, 2
- Amino Acid Metabolism: 2, 2
- Carbohydrates and related molecules: 2, 4
- Alternate Carbon: 2, 1
- Inorganic polyphosphates metabolism: 1, 3
- Vitamins & Cofactor Biosynthesis: 1, 1
- Nicotinate and nicotinamide metabolism: 1, 2
- Cell Wall/Membrane/Envelope Metabolism: 1, 1
- Folate biosynthesis: 1, 1
- Nucleotides and nucleic acids: 1, 0
- Carbohydrate Metabolism: 1, 1
- Pyrimidine metabolism: 1, 2
- Glycine, serine and threonine metabolism: 1, 1
- Alternate Carbon and Nitrogen source, Amines and Polyamines Metabolism: 1, 1
- Galactose metabolism: 1, 1
- Amino acids and related molecules: 1, 1
- ROS Detoxification: 1, 2
- Other Amino Acid Metabolism: 1, 1
- Biomass and maintenance functions: 1, 0
- Benzoate degradation: 1, 1
- Glutathione metabolism: 1, 1
- Vitamin B6 metabolism: 1, 1

Biomass reaction Biomass reaction: 0.000223 (6R)-10-formyltetrahydrofolate(2-) [cytosol] + 2.6e-05 di-mu-sulfido-diiron(2+) [cytosol] + 0.000223 3-(all-trans-octaprenyl)benzene-1,2-diol [cytosol] + 0.00026 tetra-mu3-sulfido-tetrairon(2+) [cytosol] + 0.513689 L-alanine [cytosol] + 0.000223 (S)-S-adenosyl-L-methionine [cytosol] + 0.295792 L-argininium(1+) [cytosol] + 0.241055 L-asparagine [cytosol] + 0.241055 L-aspartate(1-) [cytosol] + 75.5522 ATP(4-) [cytosol] + 2e-06 biotinate [cytosol] + 0.005205 calcium(2+) [cytosol] + 0.005205 chloride [cytosol] + 0.000576 coenzyme A(4-) [cytosol] + 2.5e-05 cobalt(2+) [cytosol] + 0.133508 CTP(4-) [cytosol] + 0.000709 copper(2+) [cytosol] + 0.09158 L-cysteine zwitterion [cytosol] + 0.026166 dATP(4-) [cytosol] + 0.027017 dCTP(4-) [cytosol] + 0.027017 dGTP(4-) [cytosol] + 0.026166 dTTP(4-) [cytosol] + 0.000223 Flavin adenine dinucleotide oxidized [cytosol] + 0.006715 iron(2+) [cytosol] + 0.007808 iron(3+) [cytosol] + 0.26316 L-glutamine [cytosol] + 0.26316 L-glutamate(1-) [cytosol] + 0.612638 glycine [cytosol] + 0.215096 GTP(4-) [cytosol] + 70.0288 water [cytosol] + 0.094738 L-histidine zwitterion [cytosol] + 0.290529 L-isoleucine zwitterion [cytosol] + 0.195193 potassium(1+) [cytosol] + 0.019456 (KDO)2-lipid IVA(6-) [extracellular space] + 0.450531 L-leucine zwitterion [cytosol] + 0.343161 L-lysinium(1+) [cytosol] + 0.153686 L-methionine [cytosol] + 0.008675 magnesium(2+) [cytosol] + 0.000223 (6R)-5,10-methylenetetrahydrofolate(2-) [cytosol] + 0.000691 manganese(2+) [cytosol] + 7e-06 molybdate [cytosol] + 0.013894 Two disacharide linked murein units, pentapeptide crosslinked tetrapeptide (A2pm->D-ala) (middle of chain) [periplasm] + 0.001831 NAD(1-) [cytosol] + 0.000447 NADP(3-) [cytosol] + 0.013013 ammonium [cytosol] + 0.000323 nickel(2+) [cytosol] + 0.063814 1,2-dihexadecanoyl-sn-glycero-3-phosphoethanolamine zwitterion [periplasm] + 0.075214 Phosphatidylethanolamine (dihexadec-9enoyl, n-C16:1) [periplasm] + 0.185265 L-phenylalanine zwitterion [cytosol] + 0.000223 ferroheme b(2-) [cytosol] + 0.221055 L-proline [cytosol] + 0.000223 pyridoxal 5'-phosphate(2-) [cytosol] + 0.000223 riboflavin [cytosol] + 0.215792 L-serine [cytosol] + 0.000223 siroheme(8-) [cytosol] + 0.004338 sulfate [cytosol] + 9.8e-05 succinyl-CoA(5-) [cytosol] + 0.000223 (6S)-5,6,7,8-tetrahydrofolate(2-) [cytosol] + 0.000223 thiamine(1+) diphosphate(3-) [cytosol] + 0.253687 L-threonine zwitterion [cytosol] + 0.056843 L-tryptophan zwitterion [cytosol] + 0.137896 L-tyrosine [cytosol] + 5.5e-05 ditrans,polycis-undecaprenyl diphosphate(3-) [cytosol] + 0.144104 UTP(4-) [cytosol] + 0.423162 L-valine zwitterion [cytosol] + 0.000341 zinc(2+) [cytosol] => 75.3772 ADP(3-) [cytosol] + 75.3772 hydron [cytosol] + 75.3732 hydrogenphosphate [cytosol] + 0.773903 diphosphate(3-) [cytosol]

Biomass reaction Biomass reaction: 0.000223 (6R)-10-formyltetrahydrofolate(2-) [cytosol] + 0.000223 2-demethylmenaquinol-8 [cytosol] + 2.5e-05 di-mu-sulfido-diiron(2+) [cytosol] + 0.000248 tetra-mu3-sulfido-tetrairon(2+) [cytosol] + 0.000223 5-Methyltetrahydrofolate [cytosol] + 0.000279 acetyl-CoA(4-) [cytosol] + 0.000223 cobamamide [cytosol] + 0.499149 L-alanine [cytosol] + 0.000223 (S)-S-adenosyl-L-methionine [cytosol] + 0.28742 L-argininium(1+) [cytosol] + 0.234232 L-asparagine [cytosol] + 0.234232 L-aspartate(1-) [cytosol] + 75.5522 ATP(4-) [cytosol] + 2e-06 biotinate [cytosol] + 0.004952 calcium(2+) [cytosol] + 0.000223 chorismate(2-) [cytosol] + 0.004952 chloride [cytosol] + 0.002944 Cardiolipin (tetrahexadecanoyl, n-C16:0) [periplasm] + 0.00229 Cardiolipin (tetrahexadec-9-enoyl, n-C16:1) [periplasm] + 0.00118 Cardiolipin (tetraoctadec-11-enoyl, n-C18:1) [periplasm] + 0.000168 coenzyme A(4-) [cytosol] + 2.4e-05 cobalt(2+) [cytosol] + 0.008151 Core oligosaccharide lipid A [extracellular space] + 0.129799 CTP(4-) [cytosol] + 0.000674 copper(2+) [cytosol] + 0.088988 L-cysteine zwitterion [cytosol] + 0.024805 dATP(4-) [cytosol] + 0.025612 dCTP(4-) [cytosol] + 0.025612 dGTP(4-) [cytosol] + 0.024805 dTTP(4-) [cytosol] + 0.000223 enterobactin [cytosol] + 0.000223 Flavin adenine dinucleotide oxidized [cytosol] + 0.006388 iron(2+) [cytosol] + 0.007428 iron(3+) [cytosol] + 0.255712 L-glutamine [cytosol] + 0.255712 L-glutamate(1-) [cytosol] + 0.595297 glycine [cytosol] + 0.154187 Glycogen [cytosol] + 0.000223 glutathionate(1-) [cytosol] + 0.209121 GTP(4-) [cytosol] + 70.0288 water [cytosol] + 0.000223 ferroheme o(2-) [cytosol] + 0.092056 L-histidine zwitterion [cytosol] + 0.282306 L-isoleucine zwitterion [cytosol] + 0.18569 potassium(1+) [cytosol] + 0.437778 L-leucine zwitterion [cytosol] + 3e-06 Lipoate (protein bound) [cytosol] + 0.333448 L-lysinium(1+) [cytosol] + 3.1e-05 malonyl-CoA(5-) [cytosol] + 0.149336 L-methionine [cytosol] + 0.008253 magnesium(2+) [cytosol] + 0.000223 (6R)-5,10-methylenetetrahydrofolate(2-) [cytosol] + 0.000658 manganese(2+) [cytosol] + 7e-06 molybdate [cytosol] + 7e-06 Molybdopterin cytosine dinucleotide [cytosol] + 7e-06 Molybdopterin guanine dinucleotide [cytosol] + 0.000223 menaquinol-8 [cytosol] + 0.001345 Two linked disacharide tripeptide murein units (uncrosslinked, middle of chain) [periplasm] + 0.000605 Two disacharide linked murein units, tripeptide crosslinked tetrapeptide (A2pm->D-ala) (middle of chain) [periplasm] + 0.005381 Two linked disacharide tetrapeptide murein units (uncrosslinked, middle of chain) [periplasm] + 0.005448 Two disacharide linked murein units, tetrapeptide corsslinked tetrapeptide (A2pm->D-ala) (middle of chain) [periplasm] + 0.000673 Three disacharide linked murein units (tetrapeptide crosslinked tetrapeptide (A2pm->D-ala) & tetrapeptide corsslinked tetrapeptide (A2pm->D-ala)) (middle of chain) [periplasm] + 0.001787 NAD(1-) [cytosol] + 4.5e-05 NADH(2-) [cytosol] + 0.000112 NADP(3-) [cytosol] + 0.000335 NADPH(4-) [cytosol] + 0.012379 ammonium [cytosol] + 0.000307 nickel(2+) [cytosol] + 0.044164 1,2-dihexadecanoyl-sn-glycero-3-phosphoethanolamine zwitterion [periplasm] + 0.03435 Phosphatidylethanolamine (dihexadec-9enoyl, n-C16:1) [periplasm] + 0.017704 Phosphatidylethanolamine (dioctadec-11-enoyl, n-C18:1) [periplasm] + 0.010599 Phosphatidylglycerol (dihexadecanoyl, n-C16:0) [periplasm] + 0.008244 Phosphatidylglycerol (dihexadec-9-enoyl, n-C16:1) [periplasm] + 0.004249 Phosphatidylglycerol (dioctadec-11-enoyl, n-C18:1) [periplasm] + 0.180021 L-phenylalanine zwitterion [cytosol] + 0.000223 ferroheme b(2-) [cytosol] + 0.214798 L-proline [cytosol] + 0.03327 1,4-butanediammonium [cytosol] + 0.000223 pyridoxal 5'-phosphate(2-) [cytosol] + 0.000223 ubiquinol-8 [cytosol] + 0.000223 riboflavin [cytosol] + 0.209684 L-serine [cytosol] + 0.000223 siroheme(8-) [cytosol] + 0.004126 sulfate [cytosol] + 0.006744 spermidine(3+) [cytosol] + 9.8e-05 succinyl-CoA(5-) [cytosol] + 0.000223 (6S)-5,6,7,8-tetrahydrofolate(2-) [cytosol] + 0.000223 thiamine(1+) diphosphate(3-) [cytosol] + 0.246506 L-threonine zwitterion [cytosol] + 0.055234 L-tryptophan zwitterion [cytosol] + 0.133993 L-tyrosine [cytosol] + 5.5e-05 ditrans,polycis-undecaprenyl diphosphate(3-) [cytosol] + 0.140101 UTP(4-) [cytosol] + 0.411184 L-valine zwitterion [cytosol] + 0.000324 zinc(2+) [cytosol] => 75.3772 ADP(3-) [cytosol] + 75.3772 hydron [cytosol] + 75.3732 hydrogenphosphate [cytosol] + 0.749831 diphosphate(3-) [cytosol]